Exchange/demand reactions in Homo sapiens (part 3 of 5)
Subsystem of ecModel_batch (SysBioChalmers/EnzymeConstrained_humanModels), a genome-scale metabolic model of Homo sapiens. It holds 1320 reactions and 9 genes.

582. (reversible) (HMR_9169_REV)
   selenate [boundary] -> selenate [extracellular]

583. HMR_9171
   2-acetyl-1-alkyl-sn-glycero-3-phosphocholine [extracellular] -> 2-acetyl-1-alkyl-sn-glycero-3-phosphocholine [boundary]

584. (reversible) (HMR_9171_REV)
   2-acetyl-1-alkyl-sn-glycero-3-phosphocholine [boundary] -> 2-acetyl-1-alkyl-sn-glycero-3-phosphocholine [extracellular]

585. HMR_9205
   10-formyl-THF [extracellular] -> 10-formyl-THF [boundary]

586. (reversible) (HMR_9205_REV)
   10-formyl-THF [boundary] -> 10-formyl-THF [extracellular]

587. HMR_9206
   10-formyl-THF-glu(5) [extracellular] -> 10-formyl-THF-glu(5) [boundary]

588. (reversible) (HMR_9206_REV)
   10-formyl-THF-glu(5) [boundary] -> 10-formyl-THF-glu(5) [extracellular]

589. HMR_9207
   10-formyl-THF-glu(6) [extracellular] -> 10-formyl-THF-glu(6) [boundary]

590. (reversible) (HMR_9207_REV)
   10-formyl-THF-glu(6) [boundary] -> 10-formyl-THF-glu(6) [extracellular]

591. HMR_9208
   10-formyl-THF-glu(7) [extracellular] -> 10-formyl-THF-glu(7) [boundary]

592. (reversible) (HMR_9208_REV)
   10-formyl-THF-glu(7) [boundary] -> 10-formyl-THF-glu(7) [extracellular]

593. HMR_9216
   2-hydroxybutyrate [extracellular] -> 2-hydroxybutyrate [boundary]

594. (reversible) (HMR_9216_REV)
   2-hydroxybutyrate [boundary] -> 2-hydroxybutyrate [extracellular]

595. HMR_9218
   3,4-dihydroxyphenylethyleneglycol [extracellular] -> 3,4-dihydroxyphenylethyleneglycol [boundary]

596. (reversible) (HMR_9218_REV)
   3,4-dihydroxyphenylethyleneglycol [boundary] -> 3,4-dihydroxyphenylethyleneglycol [extracellular]

597. HMR_9219
   L-dopa [extracellular] -> L-dopa [boundary]

598. (reversible) (HMR_9219_REV)
   L-dopa [boundary] -> L-dopa [extracellular]

599. HMR_9220
   cGMP [extracellular] -> cGMP [boundary]

600. (reversible) (HMR_9220_REV)
   cGMP [boundary] -> cGMP [extracellular]

601. HMR_9230
   5alpha-dihydrotestosterone-glucuronide [extracellular] -> 5alpha-dihydrotestosterone-glucuronide [boundary]

602. (reversible) (HMR_9230_REV)
   5alpha-dihydrotestosterone-glucuronide [boundary] -> 5alpha-dihydrotestosterone-glucuronide [extracellular]

603. HMR_9232
   pentaglutamyl-folate(DHF) [extracellular] -> pentaglutamyl-folate(DHF) [boundary]

604. (reversible) (HMR_9232_REV)
   pentaglutamyl-folate(DHF) [boundary] -> pentaglutamyl-folate(DHF) [extracellular]

605. HMR_9234
   5-methyl-THF [extracellular] -> 5-methyl-THF [boundary]

606. (reversible) (HMR_9234_REV)
   5-methyl-THF [boundary] -> 5-methyl-THF [extracellular]

607. HMR_9235
   pentaglutamyl-folate(THF) [extracellular] -> pentaglutamyl-folate(THF) [boundary]

608. (reversible) (HMR_9235_REV)
   pentaglutamyl-folate(THF) [boundary] -> pentaglutamyl-folate(THF) [extracellular]

609. HMR_9236
   hexaglutamyl-folate(DHF) [extracellular] -> hexaglutamyl-folate(DHF) [boundary]

610. (reversible) (HMR_9236_REV)
   hexaglutamyl-folate(DHF) [boundary] -> hexaglutamyl-folate(DHF) [extracellular]

611. HMR_9238
   hexaglutamyl-folate(THF) [extracellular] -> hexaglutamyl-folate(THF) [boundary]

612. (reversible) (HMR_9238_REV)
   hexaglutamyl-folate(THF) [boundary] -> hexaglutamyl-folate(THF) [extracellular]

613. HMR_9239
   heptaglutamyl-folate(DHF) [extracellular] -> heptaglutamyl-folate(DHF) [boundary]

614. (reversible) (HMR_9239_REV)
   heptaglutamyl-folate(DHF) [boundary] -> heptaglutamyl-folate(DHF) [extracellular]

615. HMR_9240
   heptaglutamyl-folate(THF) [extracellular] -> heptaglutamyl-folate(THF) [boundary]

616. (reversible) (HMR_9240_REV)
   heptaglutamyl-folate(THF) [boundary] -> heptaglutamyl-folate(THF) [extracellular]

617. HMR_9243
   acetone [extracellular] -> acetone [boundary]

618. (reversible) (HMR_9243_REV)
   acetone [boundary] -> acetone [extracellular]

619. HMR_9247
   acetylcholine [extracellular] -> acetylcholine [boundary]

620. (reversible) (HMR_9247_REV)
   acetylcholine [boundary] -> acetylcholine [extracellular]

621. HMR_9253
   adenine [extracellular] -> adenine [boundary]

622. (reversible) (HMR_9253_REV)
   adenine [boundary] -> adenine [extracellular]

623. HMR_9254
   adenosine [extracellular] -> adenosine [boundary]

624. (reversible) (HMR_9254_REV)
   adenosine [boundary] -> adenosine [extracellular]

625. HMR_9257
   etiocholan-3alpha-ol-17-one 3-glucuronide [extracellular] -> etiocholan-3alpha-ol-17-one 3-glucuronide [boundary]

626. (reversible) (HMR_9257_REV)
   etiocholan-3alpha-ol-17-one 3-glucuronide [boundary] -> etiocholan-3alpha-ol-17-one 3-glucuronide [extracellular]

627. HMR_9258
   1-alkyl-2-lysoglycerol-3-phosphocholine [extracellular] -> 1-alkyl-2-lysoglycerol-3-phosphocholine [boundary]

628. (reversible) (HMR_9258_REV)
   1-alkyl-2-lysoglycerol-3-phosphocholine [boundary] -> 1-alkyl-2-lysoglycerol-3-phosphocholine [extracellular]

629. HMR_9260
   beta-alanine [extracellular] -> beta-alanine [boundary]

630. (reversible) (HMR_9260_REV)
   beta-alanine [boundary] -> beta-alanine [extracellular]

631. HMR_9264
   androsterone-glucuronide [extracellular] -> androsterone-glucuronide [boundary]

632. (reversible) (HMR_9264_REV)
   androsterone-glucuronide [boundary] -> androsterone-glucuronide [extracellular]

633. HMR_9268
   20alpha-hydroxy-4-pregnen-3-one [extracellular] -> 20alpha-hydroxy-4-pregnen-3-one [boundary]

634. (reversible) (HMR_9268_REV)
   20alpha-hydroxy-4-pregnen-3-one [boundary] -> 20alpha-hydroxy-4-pregnen-3-one [extracellular]

635. HMR_9269
   aquacob(III)alamin [extracellular] -> aquacob(III)alamin [boundary]

636. (reversible) (HMR_9269_REV)
   aquacob(III)alamin [boundary] -> aquacob(III)alamin [extracellular]

637. HMR_9270
   L-arabinose [extracellular] -> L-arabinose [boundary]

638. (reversible) (HMR_9270_REV)
   L-arabinose [boundary] -> L-arabinose [extracellular]

639. HMR_9271
   bilirubin-bisglucuronoside [extracellular] -> bilirubin-bisglucuronoside [boundary]

640. (reversible) (HMR_9271_REV)
   bilirubin-bisglucuronoside [boundary] -> bilirubin-bisglucuronoside [extracellular]

641. HMR_9272
   bilirubin-monoglucuronoside [extracellular] -> bilirubin-monoglucuronoside [boundary]

642. (reversible) (HMR_9272_REV)
   bilirubin-monoglucuronoside [boundary] -> bilirubin-monoglucuronoside [extracellular]

643. HMR_9275
   cAMP [extracellular] -> cAMP [boundary]

644. (reversible) (HMR_9275_REV)
   cAMP [boundary] -> cAMP [extracellular]

645. HMR_9279
   cys-gly [extracellular] -> cys-gly [boundary]

646. (reversible) (HMR_9279_REV)
   cys-gly [boundary] -> cys-gly [extracellular]

647. HMR_9285
   cholesterol [extracellular] -> cholesterol [boundary]

648. (reversible) (HMR_9285_REV)
   cholesterol [boundary] -> cholesterol [extracellular]

649. HMR_9286
   citrate [extracellular] -> citrate [boundary]

650. (reversible) (HMR_9286_REV)
   citrate [boundary] -> citrate [extracellular]

651. HMR_9290
   creatine [extracellular] -> creatine [boundary]

652. (reversible) (HMR_9290_REV)
   creatine [boundary] -> creatine [extracellular]

653. HMR_9292
   L-carnitine [extracellular] -> L-carnitine [boundary]

654. (reversible) (HMR_9292_REV)
   L-carnitine [boundary] -> L-carnitine [extracellular]

655. HMR_9295
   cytidine [extracellular] -> cytidine [boundary]

656. (reversible) (HMR_9295_REV)
   cytidine [boundary] -> cytidine [extracellular]

657. HMR_9296
   deoxycytidine [extracellular] -> deoxycytidine [boundary]

658. (reversible) (HMR_9296_REV)
   deoxycytidine [boundary] -> deoxycytidine [extracellular]

659. HMR_9297
   deoxyadenosine [extracellular] -> deoxyadenosine [boundary]

660. (reversible) (HMR_9297_REV)
   deoxyadenosine [boundary] -> deoxyadenosine [extracellular]

661. HMR_9300
   deoxyguanosine [extracellular] -> deoxyguanosine [boundary]

662. (reversible) (HMR_9300_REV)
   deoxyguanosine [boundary] -> deoxyguanosine [extracellular]

663. HMR_9301
   dehydroascorbic acid [extracellular] -> dehydroascorbic acid [boundary]

664. (reversible) (HMR_9301_REV)
   dehydroascorbic acid [boundary] -> dehydroascorbic acid [extracellular]

665. HMR_9303
   dihydrofolate [extracellular] -> dihydrofolate [boundary]

666. (reversible) (HMR_9303_REV)
   dihydrofolate [boundary] -> dihydrofolate [extracellular]

667. HMR_9304
   digalactosylceramidesulfate [extracellular] -> digalactosylceramidesulfate [boundary]

668. (reversible) (HMR_9304_REV)
   digalactosylceramidesulfate [boundary] -> digalactosylceramidesulfate [extracellular]

669. HMR_9305
   deoxyinosine [extracellular] -> deoxyinosine [boundary]

670. (reversible) (HMR_9305_REV)
   deoxyinosine [boundary] -> deoxyinosine [extracellular]

671. HMR_9310
   deoxyuridine [extracellular] -> deoxyuridine [boundary]

672. (reversible) (HMR_9310_REV)
   deoxyuridine [boundary] -> deoxyuridine [extracellular]

673. HMR_9315
   16-glucuronide-estriol [extracellular] -> 16-glucuronide-estriol [boundary]

674. (reversible) (HMR_9315_REV)
   16-glucuronide-estriol [boundary] -> 16-glucuronide-estriol [extracellular]

675. HMR_9317
   estrone 3-sulfate [extracellular] -> estrone 3-sulfate [boundary]

676. (reversible) (HMR_9317_REV)
   estrone 3-sulfate [boundary] -> estrone 3-sulfate [extracellular]

677. HMR_9330
   6-deoxy-L-galactose [extracellular] -> 6-deoxy-L-galactose [boundary]

678. (reversible) (HMR_9330_REV)
   6-deoxy-L-galactose [boundary] -> 6-deoxy-L-galactose [extracellular]

679. HMR_9338
   (5-L-glutamyl)-L-amino acid [extracellular] -> (5-L-glutamyl)-L-amino acid [boundary]

680. (reversible) (HMR_9338_REV)
   (5-L-glutamyl)-L-amino acid [boundary] -> (5-L-glutamyl)-L-amino acid [extracellular]

681. HMR_9343
   GMP [extracellular] -> GMP [boundary]

682. (reversible) (HMR_9343_REV)
   GMP [boundary] -> GMP [extracellular]

683. HMR_9346
   GQ1b [extracellular] -> GQ1b [boundary]

684. (reversible) (HMR_9346_REV)
   GQ1b [boundary] -> GQ1b [extracellular]

685. HMR_9348
   guanosine [extracellular] -> guanosine [boundary]

686. (reversible) (HMR_9348_REV)
   guanosine [boundary] -> guanosine [extracellular]

687. HMR_9350
   GSSG [extracellular] -> GSSG [boundary]

688. (reversible) (HMR_9350_REV)
   GSSG [boundary] -> GSSG [extracellular]

689. HMR_9351
   GSH [extracellular] -> GSH [boundary]

690. (reversible) (HMR_9351_REV)
   GSH [boundary] -> GSH [extracellular]

691. HMR_9359
   IDP [extracellular] -> IDP [boundary]

692. (reversible) (HMR_9359_REV)
   IDP [boundary] -> IDP [extracellular]

693. HMR_9360
   IMP [extracellular] -> IMP [boundary]

694. (reversible) (HMR_9360_REV)
   IMP [boundary] -> IMP [extracellular]

695. HMR_9361
   inositol [extracellular] -> inositol [boundary]

696. (reversible) (HMR_9361_REV)
   inositol [boundary] -> inositol [extracellular]

697. HMR_9362
   inosine [extracellular] -> inosine [boundary]

698. (reversible) (HMR_9362_REV)
   inosine [boundary] -> inosine [extracellular]

699. HMR_9364
   leukotriene A4 [extracellular] -> leukotriene A4 [boundary]

700. (reversible) (HMR_9364_REV)
   leukotriene A4 [boundary] -> leukotriene A4 [extracellular]

701. HMR_9365
   leukotriene B4 [extracellular] -> leukotriene B4 [boundary]

702. (reversible) (HMR_9365_REV)
   leukotriene B4 [boundary] -> leukotriene B4 [extracellular]

703. HMR_9366
   leukotriene C4 [extracellular] -> leukotriene C4 [boundary]

704. (reversible) (HMR_9366_REV)
   leukotriene C4 [boundary] -> leukotriene C4 [extracellular]

705. HMR_9367
   LTD4 [extracellular] -> LTD4 [boundary]

706. (reversible) (HMR_9367_REV)
   LTD4 [boundary] -> LTD4 [extracellular]

707. HMR_9370
   maltose [extracellular] -> maltose [boundary]

708. (reversible) (HMR_9370_REV)
   maltose [boundary] -> maltose [extracellular]

709. HMR_9371
   maltotriose [extracellular] -> maltotriose [boundary]

710. (reversible) (HMR_9371_REV)
   maltotriose [boundary] -> maltotriose [extracellular]

711. HMR_9372
   methanol [extracellular] -> methanol [boundary]

712. (reversible) (HMR_9372_REV)
   methanol [boundary] -> methanol [extracellular]

713. HMR_9383
   O2- [extracellular] -> O2- [boundary]

714. (reversible) (HMR_9383_REV)
   O2- [boundary] -> O2- [extracellular]

715. HMR_9386
   hydroxide [extracellular] -> hydroxide [boundary]

716. (reversible) (HMR_9386_REV)
   hydroxide [boundary] -> hydroxide [extracellular]

717. HMR_9394
   D-proline [extracellular] -> D-proline [boundary]

718. (reversible) (HMR_9394_REV)
   D-proline [boundary] -> D-proline [extracellular]

719. HMR_9395
   prostaglandin D2 [extracellular] -> prostaglandin D2 [boundary]

720. (reversible) (HMR_9395_REV)
   prostaglandin D2 [boundary] -> prostaglandin D2 [extracellular]

721. HMR_9396
   prostaglandin E1 [extracellular] -> prostaglandin E1 [boundary]

722. (reversible) (HMR_9396_REV)
   prostaglandin E1 [boundary] -> prostaglandin E1 [extracellular]

723. HMR_9397
   prostaglandin E2 [extracellular] -> prostaglandin E2 [boundary]

724. (reversible) (HMR_9397_REV)
   prostaglandin E2 [boundary] -> prostaglandin E2 [extracellular]

725. HMR_9398
   prostaglandin F2alpha [extracellular] -> prostaglandin F2alpha [boundary]

726. (reversible) (HMR_9398_REV)
   prostaglandin F2alpha [boundary] -> prostaglandin F2alpha [extracellular]

727. HMR_9404
   retinoate [extracellular] -> retinoate [boundary]

728. (reversible) (HMR_9404_REV)
   retinoate [boundary] -> retinoate [extracellular]

729. HMR_9411
   sphingosine-1-phosphate [extracellular] -> sphingosine-1-phosphate [boundary]

730. (reversible) (HMR_9411_REV)
   sphingosine-1-phosphate [boundary] -> sphingosine-1-phosphate [extracellular]

731. HMR_9416
   sucrose [extracellular] -> sucrose [boundary]

732. (reversible) (HMR_9416_REV)
   sucrose [boundary] -> sucrose [extracellular]

733. HMR_9417
   D-tagatose [extracellular] -> D-tagatose [boundary]

734. (reversible) (HMR_9417_REV)
   D-tagatose [boundary] -> D-tagatose [extracellular]

735. HMR_9423
   thymidine [extracellular] -> thymidine [boundary]

736. (reversible) (HMR_9423_REV)
   thymidine [boundary] -> thymidine [extracellular]

737. HMR_9424
   thyroxine [extracellular] -> thyroxine [boundary]

738. (reversible) (HMR_9424_REV)
   thyroxine [boundary] -> thyroxine [extracellular]

739. HMR_9426
   trehalose [extracellular] -> trehalose [boundary]

740. (reversible) (HMR_9426_REV)
   trehalose [boundary] -> trehalose [extracellular]

741. HMR_9427
   triiodothyronine [extracellular] -> triiodothyronine [boundary]

742. (reversible) (HMR_9427_REV)
   triiodothyronine [boundary] -> triiodothyronine [extracellular]

743. HMR_9430
   testosterone glucuronide [extracellular] -> testosterone glucuronide [boundary]

744. (reversible) (HMR_9430_REV)
   testosterone glucuronide [boundary] -> testosterone glucuronide [extracellular]

745. HMR_9433
   thromboxane A2 [extracellular] -> thromboxane A2 [boundary]

746. (reversible) (HMR_9433_REV)
   thromboxane A2 [boundary] -> thromboxane A2 [extracellular]

747. HMR_9436
   UMP [extracellular] -> UMP [boundary]

748. (reversible) (HMR_9436_REV)
   UMP [boundary] -> UMP [extracellular]

749. HMR_9438
   urea [extracellular] -> urea [boundary]

750. (reversible) (HMR_9438_REV)
   urea [boundary] -> urea [extracellular]

751. HMR_9439
   uridine [extracellular] -> uridine [boundary]

752. (reversible) (HMR_9439_REV)
   uridine [boundary] -> uridine [extracellular]

753. HMR_9440
   UTP [extracellular] -> UTP [boundary]

754. (reversible) (HMR_9440_REV)
   UTP [boundary] -> UTP [extracellular]

755. HMR_9445
   16-hydroxyhexadecanoic acid [extracellular] -> 16-hydroxyhexadecanoic acid [boundary]

756. (reversible) (HMR_9445_REV)
   16-hydroxyhexadecanoic acid [boundary] -> 16-hydroxyhexadecanoic acid [extracellular]

757. HMR_9447
   galactosylglycerol [extracellular] -> galactosylglycerol [boundary]

758. (reversible) (HMR_9447_REV)
   galactosylglycerol [boundary] -> galactosylglycerol [extracellular]

759. HMR_9448
   maltodecaose [extracellular] -> maltodecaose [boundary]

760. (reversible) (HMR_9448_REV)
   maltodecaose [boundary] -> maltodecaose [extracellular]

761. HMR_9450
   XTP [extracellular] -> XTP [boundary]

762. (reversible) (HMR_9450_REV)
   XTP [boundary] -> XTP [extracellular]

763. HMR_9453
   etiocholanolone [extracellular] -> etiocholanolone [boundary]

764. (reversible) (HMR_9453_REV)
   etiocholanolone [boundary] -> etiocholanolone [extracellular]

765. HMR_9456
   ADP-glucose [extracellular] -> ADP-glucose [boundary]

766. (reversible) (HMR_9456_REV)
   ADP-glucose [boundary] -> ADP-glucose [extracellular]

767. HMR_9457
   ADP-mannose [extracellular] -> ADP-mannose [boundary]

768. (reversible) (HMR_9457_REV)
   ADP-mannose [boundary] -> ADP-mannose [extracellular]

769. HMR_9460
   creatinine [extracellular] -> creatinine [boundary]

770. (reversible) (HMR_9460_REV)
   creatinine [boundary] -> creatinine [extracellular]

771. HMR_9682
   4-nitrophenyl-phosphate [extracellular] -> 4-nitrophenyl-phosphate [boundary]

772. (reversible) (HMR_9682_REV)
   4-nitrophenyl-phosphate [boundary] -> 4-nitrophenyl-phosphate [extracellular]

773. HMR_9683
   5-L-gamma-glutamyl [extracellular] -> 5-L-gamma-glutamyl [boundary]

774. (reversible) (HMR_9683_REV)
   5-L-gamma-glutamyl [boundary] -> 5-L-gamma-glutamyl [extracellular]

775. HMR_9685
   D-glucitol [extracellular] -> D-glucitol [boundary]

776. (reversible) (HMR_9685_REV)
   D-glucitol [boundary] -> D-glucitol [extracellular]

777. HMR_9692
   spermine dialdehyde [extracellular] -> spermine dialdehyde [boundary]

778. (reversible) (HMR_9692_REV)
   spermine dialdehyde [boundary] -> spermine dialdehyde [extracellular]

779. HMR_9702
   coproporphyrin III [extracellular] -> coproporphyrin III [boundary]

780. (reversible) (HMR_9702_REV)
   coproporphyrin III [boundary] -> coproporphyrin III [extracellular]

781. HMR_9736
   cholesterol-ester pool [lysosome] -> cholesterol-ester pool [boundary]

782. (reversible) (HMR_9736_REV)
   cholesterol-ester pool [boundary] -> cholesterol-ester pool [lysosome]

783. Exchange of Cholesterol Ester (from FullR2)  (reversible) (EX_xolest2_hs[e]_REV)
   cholesterol-ester pool [boundary] -> cholesterol-ester pool [extracellular]

784. Exchange of Cholesterol Ester (from FullR2) (EX_xolest2_hs[e])
   cholesterol-ester pool [extracellular] -> cholesterol-ester pool [boundary]

785. Exchange of Adrenic Acid (EX_adrn[e])
   adrenic acid [extracellular] -> adrenic acid [boundary]

786. Exchange of Adrenic Acid  (reversible) (EX_adrn[e]_REV)
   adrenic acid [boundary] -> adrenic acid [extracellular]

787. Exchange of Arachidate (EX_arach[e])
   eicosanoate [extracellular] -> eicosanoate [boundary]

788. Exchange of Arachidate (reversible) (EX_arach[e]_REV)
   eicosanoate [boundary] -> eicosanoate [extracellular]

789. Exchange of Nc20:4 (EX_arachd[e])
   arachidonate [extracellular] -> arachidonate [boundary]

790. Exchange of Nc20:4  (reversible) (EX_arachd[e]_REV)
   arachidonate [boundary] -> arachidonate [extracellular]

791. Exchange of Clupanodonic Acid (Docosapentaenoic (N-3)) (EX_clpnd[e])
   DPA [extracellular] -> DPA [boundary]

792. Exchange of Clupanodonic Acid (Docosapentaenoic (N-3))  (reversible) (EX_clpnd[e]_REV)
   DPA [boundary] -> DPA [extracellular]

793. Exchange of Diglyceride (EX_dag_hs[e])
   1,2-diacylglycerol-LD-TAG pool [extracellular] -> 1,2-diacylglycerol-LD-TAG pool [boundary]

794. Exchange of Diglyceride (reversible) (EX_dag_hs[e]_REV)
   1,2-diacylglycerol-LD-TAG pool [boundary] -> 1,2-diacylglycerol-LD-TAG pool [extracellular]

795. Exchange of Docosa-4, 7, 10, 13, 16-Pentaenoic Acid (N-6) (EX_dcsptn1[e])
   (4Z,7Z,10Z,13Z,16Z)-DPA [extracellular] -> (4Z,7Z,10Z,13Z,16Z)-DPA [boundary]

796. Exchange of Docosa-4, 7, 10, 13, 16-Pentaenoic Acid (N-6)  (reversible) (EX_dcsptn1[e]_REV)
   (4Z,7Z,10Z,13Z,16Z)-DPA [boundary] -> (4Z,7Z,10Z,13Z,16Z)-DPA [extracellular]

797. Exchange of Dihomo-Gamma-Linolenic Acid (N-6) (EX_dlnlcg[e])
   dihomo-gamma-linolenate [extracellular] -> dihomo-gamma-linolenate [boundary]

798. Exchange of Dihomo-Gamma-Linolenic Acid (N-6)  (reversible) (EX_dlnlcg[e]_REV)
   dihomo-gamma-linolenate [boundary] -> dihomo-gamma-linolenate [extracellular]

799. Exchange of Eicosatetranoic Acid (EX_eicostet[e])
   omega-3-arachidonic acid [extracellular] -> omega-3-arachidonic acid [boundary]

800. Exchange of Eicosatetranoic Acid  (reversible) (EX_eicostet[e]_REV)
   omega-3-arachidonic acid [boundary] -> omega-3-arachidonic acid [extracellular]

801. Exchange of Elaidic Acid (EX_elaid[e])
   elaidate [extracellular] -> elaidate [boundary]

802. Exchange of Elaidic Acid  (reversible) (EX_elaid[e]_REV)
   elaidate [boundary] -> elaidate [extracellular]

803. Exchange of Glycogen, Structure 4 (Glycogenin-1, 6-{2[1, 4-Glc], [1, 4-Glc]}) (EX_glygn4[e])
   Glycogen, Structure 4 (Glycogenin-1,6-{2[1,4-Glc], [1,4-Glc]}) [extracellular] -> Glycogen, Structure 4 (Glycogenin-1,6-{2[1,4-Glc], [1,4-Glc]}) [boundary]

804. Exchange of Glycogen, Structure 4 (Glycogenin-1, 6-{2[1, 4-Glc], [1, 4-Glc]}) (reversible) (EX_glygn4[e]_REV)
   Glycogen, Structure 4 (Glycogenin-1,6-{2[1,4-Glc], [1,4-Glc]}) [boundary] -> Glycogen, Structure 4 (Glycogenin-1,6-{2[1,4-Glc], [1,4-Glc]}) [extracellular]

805. Exchange of Hexadecenoate (N-C16:1) (EX_hdcea[e])
   palmitolate [extracellular] -> palmitolate [boundary]

806. Exchange of Hexadecenoate (N-C16:1) (reversible) (EX_hdcea[e]_REV)
   palmitolate [boundary] -> palmitolate [extracellular]

807. Exchange of Hexacosanoate (N-C26:0) (EX_hexc[e])
   cerotic acid [extracellular] -> cerotic acid [boundary]

808. Exchange of Hexacosanoate (N-C26:0)  (reversible) (EX_hexc[e]_REV)
   cerotic acid [boundary] -> cerotic acid [extracellular]

809. Exchange of Heptadecanoate (EX_hpdca[e])
   margaric acid [extracellular] -> margaric acid [boundary]

810. Exchange of Heptadecanoate  (reversible) (EX_hpdca[e]_REV)
   margaric acid [boundary] -> margaric acid [extracellular]

811. Exchange of Lignoceric Acid (EX_lgnc[e])
   lignocerate [extracellular] -> lignocerate [boundary]

812. Exchange of Lignoceric Acid  (reversible) (EX_lgnc[e]_REV)
   lignocerate [boundary] -> lignocerate [extracellular]

813. Exchange of Linoelaidic Acid (EX_lneldc[e])
   (6Z,9Z)-octadecadienoic acid [extracellular] -> (6Z,9Z)-octadecadienoic acid [boundary]

814. Exchange of Linoelaidic Acid  (reversible) (EX_lneldc[e]_REV)
   (6Z,9Z)-octadecadienoic acid [boundary] -> (6Z,9Z)-octadecadienoic acid [extracellular]

815. Exchange of Gamma-Linolenic Acid (EX_lnlncg[e])
   gamma-linolenate [extracellular] -> gamma-linolenate [boundary]

816. Exchange of Gamma-Linolenic Acid  (reversible) (EX_lnlncg[e]_REV)
   gamma-linolenate [boundary] -> gamma-linolenate [extracellular]

817. Exchange of Lysophosphatidylcholine (EX_lpchol_hs[e])
   2-lysolecithin pool [extracellular] -> 2-lysolecithin pool [boundary]

818. Exchange of Lysophosphatidylcholine (reversible) (EX_lpchol_hs[e]_REV)
   2-lysolecithin pool [boundary] -> 2-lysolecithin pool [extracellular]

819. Exchange of Nervonic Acid (EX_nrvnc[e])
   nervonic acid [extracellular] -> nervonic acid [boundary]

820. Exchange of Nervonic Acid  (reversible) (EX_nrvnc[e]_REV)
   nervonic acid [boundary] -> nervonic acid [extracellular]

821. Exchange of Octadecanoate (N-C18:0) (EX_ocdca[e])
   stearate [extracellular] -> stearate [boundary]

822. Exchange of Octadecanoate (N-C18:0) (reversible) (EX_ocdca[e]_REV)
   stearate [boundary] -> stearate [extracellular]

823. Exchange of Octadecenoate (N-C18:1) (EX_ocdcea[e])
   oleate [extracellular] -> oleate [boundary]

824. Exchange of Octadecenoate (N-C18:1)  (reversible) (EX_ocdcea[e]_REV)
   oleate [boundary] -> oleate [extracellular]

825. Exchange of Phosphatidylglycerol (Homo Sapiens) (EX_pglyc_hs[e])
   PG-CL pool [extracellular] -> PG-CL pool [boundary]

826. Exchange of Phosphatidylglycerol (Homo Sapiens)  (reversible) (EX_pglyc_hs[e]_REV)
   PG-CL pool [boundary] -> PG-CL pool [extracellular]

827. Exchange of Phytanic Acid (EX_phyt[e])
   Phytanate [extracellular] -> Phytanate [boundary]

828. Exchange of Phytanic Acid  (reversible) (EX_phyt[e]_REV)
   Phytanate [boundary] -> Phytanate [extracellular]

829. Exchange of Phosphatidylserine (Homo Sapiens) (EX_ps_hs[e])
   PS-LD pool [extracellular] -> PS-LD pool [boundary]

830. Exchange of Phosphatidylserine (Homo Sapiens)  (reversible) (EX_ps_hs[e]_REV)
   PS-LD pool [boundary] -> PS-LD pool [extracellular]

831. Exchange of Pentadecanoate (EX_ptdca[e])
   pentadecylic acid [extracellular] -> pentadecylic acid [boundary]

832. Exchange of Pentadecanoate  (reversible) (EX_ptdca[e]_REV)
   pentadecylic acid [boundary] -> pentadecylic acid [extracellular]

833. Exchange of R Total (EX_Rtotal[e])
   R Total [extracellular] -> R Total [boundary]

834. Exchange of R Total  (reversible) (EX_Rtotal[e]_REV)
   R Total [boundary] -> R Total [extracellular]

835. Exchange of R Total 2 Position (EX_Rtotal2[e])
   R Total 2 Position [extracellular] -> R Total 2 Position [boundary]

836. Exchange of R Total 2 Position  (reversible) (EX_Rtotal2[e]_REV)
   R Total 2 Position [boundary] -> R Total 2 Position [extracellular]

837. Exchange of R Total 3 Position (EX_Rtotal3[e])
   R Total 3 Position [extracellular] -> R Total 3 Position [boundary]

838. Exchange of R Total 3 Position  (reversible) (EX_Rtotal3[e]_REV)
   R Total 3 Position [boundary] -> R Total 3 Position [extracellular]

839. Exchange of Stearidonic Acid (EX_strdnc[e])
   stearidonic acid [extracellular] -> stearidonic acid [boundary]

840. Exchange of Stearidonic Acid  (reversible) (EX_strdnc[e]_REV)
   stearidonic acid [boundary] -> stearidonic acid [extracellular]

841. Exchange of Triacylglycerol (Homo Sapiens) (EX_tag_hs[e])
   TAG-VLDL pool [extracellular] -> TAG-VLDL pool [boundary]

842. Exchange of Triacylglycerol (Homo Sapiens)  (reversible) (EX_tag_hs[e]_REV)
   TAG-VLDL pool [boundary] -> TAG-VLDL pool [extracellular]

843. Exchange of Tetracosahexaenoic Acid, N-3 (EX_tethex3[e])
   (6Z,9Z,12Z,15Z,18Z,21Z)-THA [extracellular] -> (6Z,9Z,12Z,15Z,18Z,21Z)-THA [boundary]

844. Exchange of Tetracosahexaenoic Acid, N-3  (reversible) (EX_tethex3[e]_REV)
   (6Z,9Z,12Z,15Z,18Z,21Z)-THA [boundary] -> (6Z,9Z,12Z,15Z,18Z,21Z)-THA [extracellular]

845. Exchange of Tetracosapentaenoic Acid, N-3 (EX_tetpent3[e])
   (9Z,12Z,15Z,18Z,21Z)-TPA [extracellular] -> (9Z,12Z,15Z,18Z,21Z)-TPA [boundary]

846. Exchange of Tetracosapentaenoic Acid, N-3  (reversible) (EX_tetpent3[e]_REV)
   (9Z,12Z,15Z,18Z,21Z)-TPA [boundary] -> (9Z,12Z,15Z,18Z,21Z)-TPA [extracellular]

847. Exchange of Tetracosapentaenoic Acid, N-6 (EX_tetpent6[e])
   (6Z,9Z,12Z,15Z,18Z)-TPA [extracellular] -> (6Z,9Z,12Z,15Z,18Z)-TPA [boundary]

848. Exchange of Tetracosapentaenoic Acid, N-6  (reversible) (EX_tetpent6[e]_REV)
   (6Z,9Z,12Z,15Z,18Z)-TPA [boundary] -> (6Z,9Z,12Z,15Z,18Z)-TPA [extracellular]

849. Exchange of Tetracosatetraenoic Acid N-6 (EX_tettet6[e])
   (9Z,12Z,15Z,18Z)-TTA [extracellular] -> (9Z,12Z,15Z,18Z)-TTA [boundary]

850. Exchange of Tetracosatetraenoic Acid N-6  (reversible) (EX_tettet6[e]_REV)
   (9Z,12Z,15Z,18Z)-TTA [boundary] -> (9Z,12Z,15Z,18Z)-TTA [extracellular]

851. Exchange of Tetradecanoate (N-C14:0) (EX_ttdca[e])
   myristic acid [extracellular] -> myristic acid [boundary]

852. Exchange of Tetradecanoate (N-C14:0) (reversible) (EX_ttdca[e]_REV)
   myristic acid [boundary] -> myristic acid [extracellular]

853. Exchange of Vaccenic Acid (EX_vacc[e])
   cis-vaccenic acid [extracellular] -> cis-vaccenic acid [boundary]

854. Exchange of Vaccenic Acid  (reversible) (EX_vacc[e]_REV)
   cis-vaccenic acid [boundary] -> cis-vaccenic acid [extracellular]

855. Exchange of 7-Alpha, 24(S)-Dihydroxycholesterol (EX_xoltri24[e])
   cholest-5-ene-3beta,7alpha,24(S)-triol [extracellular] -> cholest-5-ene-3beta,7alpha,24(S)-triol [boundary]

856. Exchange of 7-Alpha, 24(S)-Dihydroxycholesterol  (reversible) (EX_xoltri24[e]_REV)
   cholest-5-ene-3beta,7alpha,24(S)-triol [boundary] -> cholest-5-ene-3beta,7alpha,24(S)-triol [extracellular]

857. Exchange of 7-Alpha, 27-Dihydroxycholesterol (EX_xoltri27[e])
   cholest-5-ene-3beta,7alpha,27-triol [extracellular] -> cholest-5-ene-3beta,7alpha,27-triol [boundary]

858. Exchange of 7-Alpha, 27-Dihydroxycholesterol  (reversible) (EX_xoltri27[e]_REV)
   cholest-5-ene-3beta,7alpha,27-triol [boundary] -> cholest-5-ene-3beta,7alpha,27-triol [extracellular]

859. Exchange of 4-Ammoniobutanal (EX_4abutn[e])
   4-aminobutanal [extracellular] -> 4-aminobutanal [boundary]

860. Exchange of 4-Ammoniobutanal (reversible) (EX_4abutn[e]_REV)
   4-aminobutanal [boundary] -> 4-aminobutanal [extracellular]

861. Exchange of 7, 8-Dihydroneopterin 3-Triphosphate (EX_ahdt[e])
   6-[(1S,2R)-1,2-dihydroxy-3-triphosphooxypropyl]-7,8-dihydropterin [extracellular] -> 6-[(1S,2R)-1,2-dihydroxy-3-triphosphooxypropyl]-7,8-dihydropterin [boundary]

862. Exchange of 7, 8-Dihydroneopterin 3-Triphosphate (reversible) (EX_ahdt[e]_REV)
   6-[(1S,2R)-1,2-dihydroxy-3-triphosphooxypropyl]-7,8-dihydropterin [boundary] -> 6-[(1S,2R)-1,2-dihydroxy-3-triphosphooxypropyl]-7,8-dihydropterin [extracellular]

863. Exchange of dGMP (EX_dgmp[e])
   dGMP [extracellular] -> dGMP [boundary]

864. Exchange of dGMP (reversible) (EX_dgmp[e]_REV)
   dGMP [boundary] -> dGMP [extracellular]

865. Exchange of Glycerone (EX_dha[e])
   glycerone [extracellular] -> glycerone [boundary]

866. Exchange of Glycerone (reversible) (EX_dha[e]_REV)
   glycerone [boundary] -> glycerone [extracellular]

867. Exchange of Glycerone Phosphate (EX_dhap[e])
   DHAP [extracellular] -> DHAP [boundary]

868. Exchange of Glycerone Phosphate (reversible) (EX_dhap[e]_REV)
   DHAP [boundary] -> DHAP [extracellular]

869. Exchange of Gamma-Glutamyl-Beta-Cyanoalanine (EX_HC01577[e])
   gamma-glutamyl-beta-cyanoalanine [extracellular] -> gamma-glutamyl-beta-cyanoalanine [boundary]

870. Exchange of Gamma-Glutamyl-Beta-Cyanoalanine (reversible) (EX_HC01577[e]_REV)
   gamma-glutamyl-beta-cyanoalanine [boundary] -> gamma-glutamyl-beta-cyanoalanine [extracellular]

871. Exchange of Uroporphyrinogeni (EX_HC01609[e])
   uroporphyrinogen I [extracellular] -> uroporphyrinogen I [boundary]

872. Exchange of Uroporphyrinogeni (reversible) (EX_HC01609[e]_REV)
   uroporphyrinogen I [boundary] -> uroporphyrinogen I [extracellular]

873. Exchange of Coproporphyrinogeni (EX_HC01610[e])
   coproporphyrinogen I [extracellular] -> coproporphyrinogen I [boundary]

874. Exchange of Coproporphyrinogeni (reversible) (EX_HC01610[e]_REV)
   coproporphyrinogen I [boundary] -> coproporphyrinogen I [extracellular]

875. Exchange of Gamma-Glutamyl-3-Aminopropiononitrile (EX_HC01700[e])
   gamma-glutamyl-3-aminopropiononitrile [extracellular] -> gamma-glutamyl-3-aminopropiononitrile [boundary]

876. Exchange of Gamma-Glutamyl-3-Aminopropiononitrile (reversible) (EX_HC01700[e]_REV)
   gamma-glutamyl-3-aminopropiononitrile [boundary] -> gamma-glutamyl-3-aminopropiononitrile [extracellular]

877. Exchange of Gm2-Pool (EX_HC02160[e])
   GM2 [extracellular] -> GM2 [boundary]

878. Exchange of Gm2-Pool (reversible) (EX_HC02160[e]_REV)
   GM2 [boundary] -> GM2 [extracellular]

879. Exchange of Gm1-Pool (EX_HC02161[e])
   GM1 [extracellular] -> GM1 [boundary]

880. Exchange of Gm1-Pool (reversible) (EX_HC02161[e]_REV)
   GM1 [boundary] -> GM1 [extracellular]

881. Exchange of 5-O-Phosphonato-Alpha-D-Ribofuranosyl Diphosphate (EX_prpp[e])
   PRPP [extracellular] -> PRPP [boundary]

882. Exchange of 5-O-Phosphonato-Alpha-D-Ribofuranosyl Diphosphate (reversible) (EX_prpp[e]_REV)
   PRPP [boundary] -> PRPP [extracellular]

883. Exchange of Prostaglandin H2 (EX_prostgh2[e])
   prostaglandin H2 [extracellular] -> prostaglandin H2 [boundary]

884. Exchange of Prostaglandin H2  (reversible) (EX_prostgh2[e]_REV)
   prostaglandin H2 [boundary] -> prostaglandin H2 [extracellular]

885. Exchange of Prostaglandin I2 (EX_prostgi2[e])
   prostaglandin I2 [extracellular] -> prostaglandin I2 [boundary]

886. Exchange of Prostaglandin I2  (reversible) (EX_prostgi2[e]_REV)
   prostaglandin I2 [boundary] -> prostaglandin I2 [extracellular]

887. Exchange of L-3-Cyanoalanine (EX_HC00955[e])
   L-3-cyanoalanine [extracellular] -> L-3-cyanoalanine [boundary]

888. Exchange of L-3-Cyanoalanine  (reversible) (EX_HC00955[e]_REV)
   L-3-cyanoalanine [boundary] -> L-3-cyanoalanine [extracellular]

889. Exchange of Antichymotrypsin (EX_HC00002[e])
   antichymotrypsin [extracellular] -> antichymotrypsin [boundary]

890. Exchange of Antichymotrypsin  (reversible) (EX_HC00002[e]_REV)
   antichymotrypsin [boundary] -> antichymotrypsin [extracellular]

891. Exchange of Apoa1 (EX_HC00004[e])
   apoA1 [extracellular] -> apoA1 [boundary]

892. Exchange of Apoa1  (reversible) (EX_HC00004[e]_REV)
   apoA1 [boundary] -> apoA1 [extracellular]

893. Exchange of Haptoglobin (EX_HC01939[e])
   haptoglobin [extracellular] -> haptoglobin [boundary]

894. Exchange of Haptoglobin  (reversible) (EX_HC01939[e]_REV)
   haptoglobin [boundary] -> haptoglobin [extracellular]

895. Exchange of Chitobiose (EX_HC00822[e])
   chitobiose [extracellular] -> chitobiose [boundary]

896. Exchange of Chitobiose  (reversible) (EX_HC00822[e]_REV)
   chitobiose [boundary] -> chitobiose [extracellular]

897. Exchange of Glutathionyl-Leuc4 (EX_HC02199[e])
   glutathionyl-leukotriene C4 [extracellular] -> glutathionyl-leukotriene C4 [boundary]

898. Exchange of Glutathionyl-Leuc4  (reversible) (EX_HC02199[e]_REV)
   glutathionyl-leukotriene C4 [boundary] -> glutathionyl-leukotriene C4 [extracellular]

899. Exchange of S-Glutathionyl-2-4-Dinitrobenzene (EX_HC02200[e])
   S-glutathionyl-2-4-dinitrobenzene [extracellular] -> S-glutathionyl-2-4-dinitrobenzene [boundary]

900. Exchange of S-Glutathionyl-2-4-Dinitrobenzene  (reversible) (EX_HC02200[e]_REV)
   S-glutathionyl-2-4-dinitrobenzene [boundary] -> S-glutathionyl-2-4-dinitrobenzene [extracellular]

901. Exchange of S-Glutathionyl-Ethacrynic-Acid (EX_HC02201[e])
   S-glutathionyl-ethacrynic acid [extracellular] -> S-glutathionyl-ethacrynic acid [boundary]

902. Exchange of S-Glutathionyl-Ethacrynic-Acid  (reversible) (EX_HC02201[e]_REV)
   S-glutathionyl-ethacrynic acid [boundary] -> S-glutathionyl-ethacrynic acid [extracellular]